Benzoate degradation - Mesorhizobium sp. 131-2-1
KEGG pathway mesx00362
Organism: Mesorhizobium sp. 131-2-1
The steps and any description are KEGG's general ones. This genome's genes are matched to them by orthology.
Only part of this genome's gene assignments is listed here.
Class: Metabolism > Xenobiotics biodegradation and metabolism

Reactions
  Cyclohexane-1-carboxylate => trans-4-Hydroxycyclohexanecarboxylate. Cyclohexane-1-carboxylate + 2 Reduced ferredoxin + Oxygen + 2 H+ <=> trans-4-Hydroxycyclohexanecarboxylate + 2 Oxidized ferredoxin + H2O (R13327, EC 1.14.15.40). Catalysed by ferredoxin, 2Fe-2S: MesoLj131a_37510.
